A KEGG organism pathway
Organism: Halomicrobium sp. ZPS1 (Prokaryotes > Archaea > Methanobacteriota > Halomicrobium)
Genes are placed on KEGG's reference pathway by orthology. The organism may not use every step.
Only part of this genome's gene assignments is listed here.

## Genes
GBQ70_02305: dihydrofolate reductase [K00287; EC 1.5.1.3]
GBQ70_10585: dihydrofolate reductase [K00287; EC 1.5.1.3]
thyA (GBQ70_02300): thymidylate synthase [K00560; EC 2.1.1.45]
GBQ70_01740: serine hydroxymethyltransferase [K00600; EC 2.1.2.1]
GBQ70_14230: aminotransferase class I/II-fold pyridoxal phosphate-dependent enzyme [K00600; EC 2.1.2.1]

This pathway is Folate transport and metabolism - Halomicrobium sp. ZPS1.
KEGG pathway hazp04981
Class: Organismal Systems > Digestive system
